thiazole component of thiamine diphosphate biosynthesis II in an organism or community that the file does not name
Subsystem of bin_017 (David-Lee86/min-com-choc), a genome-scale metabolic model of an organism or community that the file does not name. It holds 7 reactions and 2 genes.

1. glycine oxidase
   glycine + dioxygen -> 2-iminoacetate + hydrogen peroxide + H+  (cytosol)

2. thiazole synthase
   1-deoxy-D-xylulose 5-phosphate + 2-iminoacetate + a thiocarboxylated-[ThiS sulfur-carrier protein] -> 2-[(2R,5Z)-2-carboxy-4-methylthiazol-5(2H)-ylidene]ethyl phosphate + 2 H2O + a [ThiS sulfur-carrier protein]  (cytosol)

3. 2-(2-carboxy-4-methylthiazol-5-yl)ethyl phosphate isomerase
   2-[(2R,5Z)-2-carboxy-4-methylthiazol-5(2H)-ylidene]ethyl phosphate -> 2-(2-carboxy-4-methylthiazol-5-yl)ethyl phosphate  (cytosol)
   Genes: bin_017_contig2_3505_4032_+

4. ATP:[ThiS] adenylyltransferase
   a [ThiS sulfur-carrier protein] + ATP + H+ -> a carboxy-adenylated-[ThiS sulfur-carrier protein] + diphosphate  (cytosol)

5. RXN-12621
   an [L-cysteine desulfurase]-S-sulfanyl-L-cysteine + a carboxy-adenylated-[ThiS sulfur-carrier protein] + a reduced two electron carrier -> a thiocarboxylated-[ThiS sulfur-carrier protein] + an [L-cysteine desulfurase]-L-cysteine + AMP + an oxidized electron carrier + 2 H+  (cytosol)

6. IscS
   L-cysteine + an [L-cysteine desulfurase]-L-cysteine -> L-alanine + an [L-cysteine desulfurase]-S-sulfanyl-L-cysteine  (cytosol)

7. 1-Deoxy-D-xylulose-5-phosphate pyruvate-lyase (carboxylating)
   H+ + pyruvate + D-glyceraldehyde 3-phosphate -> 1-deoxy-D-xylulose 5-phosphate + CO2  (cytosol)
   Genes: bin_017_contig2_23472_25454_+

Genes: bin_017_contig2_23472_25454_+, bin_017_contig2_3505_4032_+